azospira_genomic (mishakula-group/community_sampling): Toluene degradation
Organism: an organism or community that the file does not name
7 reactions and 19 genes.
The model file names no subsystems; reactions are grouped by the subsystem or pathway that their identifiers have in BiGG, VMH, KEGG or MetaCyc, so a group may be only a fragment of its pathway.

1. 4-Hydroxybenzaldehyde:NADP+ oxidoreductase, EC 1.2.1.7
   0.01 agri_rxn00958_agri_c0_agri_c upper bound [fraction_reaction] + H2O0 [agri_c] + NADP0 [agri_c] + p-Hydroxybenzaldehyde0 [agri_c] <-> 0.01 agri_rxn00958_agri_c0_agri_c lower bound [fraction_reaction] + 2 H+0 [agri_c] + NADPH0 [agri_c] + 4-Hydroxybenzoate0 [agri_c]
   Genes: agri_NZ_CP026363_1_1496084_1494684

2. benzaldehyde:NADP+ oxidoreductase, EC 1.2.1.7
   0.01 agri_rxn01033_agri_c0_agri_c upper bound [fraction_reaction] + H2O0 [agri_c] + NADP0 [agri_c] + Benzaldehyde0 [agri_c] <-> 0.01 agri_rxn01033_agri_c0_agri_c lower bound [fraction_reaction] + 2 H+0 [agri_c] + NADPH0 [agri_c] + Benzoate0 [agri_c]
   Genes: agri_NZ_CP026363_1_1496084_1494684

3. 4-(hydroxymethyl)benzenesulfonate:NAD+ oxidoreductase, EC 1.1.1.257
   4-Sulfobenzyl alcohol0 [agri_c] + 0.01 agri_rxn03583_agri_c0_agri_c upper bound [fraction_reaction] + NAD0 [agri_c] <-> 4-Sulfobenzaldehyde0 [agri_c] + 0.01 agri_rxn03583_agri_c0_agri_c lower bound [fraction_reaction] + H+0 [agri_c] + NADH0 [agri_c]
   Genes: agri_NZ_CP026363_1_1307918_1309393 or agri_NZ_CP026363_1_1496084_1494684 or agri_NZ_CP026363_1_1675019_1676464 or agri_NZ_CP026363_1_3147594_3146161 or agri_NZ_CP026363_1_4363167_4361761 or agri_NZ_CP026363_1_5173872_5172328 or agri_NZ_CP026363_1_689560_690978 or agri_NZ_CP026363_1_821965_823377

4. 4-formylbenzenesulfonate:NAD+ oxidoreductase, EC 1.2.1.62
   0.01 agri_rxn03584_agri_c0_agri_c upper bound [fraction_reaction] + H2O0 [agri_c] + NAD0 [agri_c] + 4-Sulfobenzaldehyde0 [agri_c] <-> 4-Sulfobenzoate0 [agri_c] + 0.01 agri_rxn03584_agri_c0_agri_c lower bound [fraction_reaction] + 2 H+0 [agri_c] + NADH0 [agri_c]
   Genes: agri_NZ_CP026363_1_1307918_1309393 or agri_NZ_CP026363_1_1496084_1494684 or agri_NZ_CP026363_1_1675019_1676464 or agri_NZ_CP026363_1_3147594_3146161 or agri_NZ_CP026363_1_4363167_4361761 or agri_NZ_CP026363_1_5173872_5172328 or agri_NZ_CP026363_1_689560_690978 or agri_NZ_CP026363_1_821965_823377

5. (3S)-3-Hydroxyacyl-CoA:NAD+ oxidoreductase, EC 1.1.1.35
   (Hydroxymethylphenyl)succinyl-CoA0 [agri_c] + 0.01 agri_rxn03860_agri_c0_agri_c upper bound [fraction_reaction] + NAD0 [agri_c] <-> Benzoylsuccinyl-CoA0 [agri_c] + 0.01 agri_rxn03860_agri_c0_agri_c lower bound [fraction_reaction] + H+0 [agri_c] + NADH0 [agri_c]
   Genes: agri_NZ_CP026363_1_1293933_1294778 or agri_NZ_CP026363_1_1406499_1408904 or agri_NZ_CP026363_1_4684582_4683728 or agri_NZ_CP026363_1_958901_959743

6. 3-hydroxybenzaldehyde:NADP+ oxidoreductase, EC 1.2.1.7
   3-Hydroxybenzaldehyde0 [agri_c] + 0.01 agri_rxn07481_agri_c0_agri_c upper bound [fraction_reaction] + H2O0 [agri_c] + NADP0 [agri_c] <-> 3-Hydroxybenzoate0 [agri_c] + 0.01 agri_rxn07481_agri_c0_agri_c lower bound [fraction_reaction] + 2 H+0 [agri_c] + NADPH0 [agri_c]
   Genes: agri_NZ_CP026363_1_1496084_1494684

7. 3-hydroxybenzaldehyde:NAD+ oxidoreductase, EC 1.2.1.28
   0.01 agri_rxn07482_agri_c0_agri_c upper bound [fraction_reaction] + H2O0 [agri_c] + NAD0 [agri_c] + 3-Hydroxybenzaldehyde0 [agri_c] <-> 0.01 agri_rxn07482_agri_c0_agri_c lower bound [fraction_reaction] + 2 H+0 [agri_c] + NADH0 [agri_c] + 3-Hydroxybenzoate0 [agri_c]
   Genes: agri_NZ_CP026363_1_1307918_1309393 or agri_NZ_CP026363_1_1496090_1494681 or agri_NZ_CP026363_1_1632540_1633955 or agri_NZ_CP026363_1_1675019_1676464 or agri_NZ_CP026363_1_1739308_1740732 or agri_NZ_CP026363_1_3147594_3146161 or agri_NZ_CP026363_1_3784133_3782718 or agri_NZ_CP026363_1_4363179_4361758 or agri_NZ_CP026363_1_5173872_5172328 or agri_NZ_CP026363_1_689569_690984 or agri_NZ_CP026363_1_814504_812999 or agri_NZ_CP026363_1_821965_823377